AGORA2 Staphylococcus aureus M1286: Nucleotide interconversion
Organism: Staphylococcus aureus M1286
67 reactions and 30 genes.

- 2,3-cyclic UMP(1-) + Water => 3-UMP(2-) + proton in the cytosol. 2,3-Cyclic UMP 3-nucleotidohydrolase (EC 3.1.4.16), encoded by WWK_RS04485 or WWK_RS12355. MetaNetX MNXR34.
- 2,3-Cyclic CMP + Water => 3-cmp + proton in the cytosol. 2,3-Cyclic CMP 3-nucleotidohydrolase (EC 3.1.4.16), encoded by WWK_RS12355 or WWK_RS04485. MetaNetX MNXR35.
- 2,3-Cyclic AMP + Water => 3-AMP(2-) + proton in the cytosol. 2,3-Cyclic AMP 3-nucleotidohydrolase (EC 3.1.4.16), encoded by WWK_RS04485 or WWK_RS12355. MetaNetX MNXR36.
- 2,3-Cyclic GMP + Water => 3-GMP + proton in the cytosol. 2,3-Cyclic GMP 3-nucleotidohydrolase (EC 3.1.4.16), encoded by WWK_RS12355 or WWK_RS04485. MetaNetX MNXR37.
- AMP + ATP <=> 2 ADP in the cytosol. Adenylate Kinase (EC 2.7.4.3), encoded by 1169273.3.2114_17.peg. Rhea 12976; KEGG R00127; MetaNetX MNXR95450.
- AMP + triphosphate(5-) <=> ADP + Diphosphate in the cytosol. adenylate kinase (Inorganic triphosphate) (EC 2.7.4.3), encoded by WWK_RS07285. MetaNetX MNXR480.
- AMP + GTP <=> ADP + GDP in the cytosol. Adentylate Kinase (GTP) (EC 2.7.4.10, 2.7.4.4), encoded by 1169273.3.2114_17.peg. MetaNetX MNXR95452.
- ATP => 3,5-cyclic AMP(1-) + Diphosphate in the cytosol. Adenylate Cyclase (EC 4.6.1.1), encoded by WWK_RS12255 or WWK_RS12255. Rhea 15392; KEGG R00089; MetaNetX MNXR95444.
- ADPribose + Water => AMP + 2 proton + alpha-D-Ribose 5-phosphate in the cytosol. ADPribose Diphosphatase (EC 3.6.1.13), encoded by WWK_RS14765. MetaNetX MNXR95480.
- Water + adenosine 3,5-bismonophosphate(4-) => AMP + hydrogenphosphate in the cytosol. 3, 5-Bisphosphate Nucleotidase (EC 3.1.3.7, 3.1.3.97), no gene assigned. Rhea 10043; KEGG R00188; MetaNetX MNXR96321.
- ATP + Cytidine => ADP + CMP + proton in the cytosol. ATPcytidine 5-Phosphotransferase (EC 2.7.1.213, 2.7.1.48), encoded by WWK_RS15310. Rhea 24677; KEGG R00513; MetaNetX MNXR97041.
- Cytidine + GTP => CMP + GDP + proton in the cytosol. cytidine kinase (GTP) (EC 2.7.1.213, 2.7.1.48), encoded by WWK_RS15310. Rhea 28165; KEGG R00517; MetaNetX MNXR97042.
- ATP + CMP <=> ADP + CDP in the cytosol. Cytidylate Kinase (CMP) (EC 2.7.4.14, 2.7.4.25), encoded by WWK_RS14655. Rhea 11603; KEGG R00512; MetaNetX MNXR97047.
- AMP + CTP <=> ADP + CDP in the cytosol. adenylate kinase (CTP), encoded by 1169273.3.2114_17.peg.
- ATP + CDP <=> ADP + CTP in the cytosol. Nucleoside-Diphosphate Kinase (ATP:CDP) (EC 2.7.4.6), encoded by WWK_RS14615. Rhea 25240; KEGG R00570; MetaNetX MNXR101936.
- CTP + Reduced thioredoxin => dCTP + Water + Oxidized thioredoxin in the cytosol. ribonucleoside-triphosphate reductase (CTP) (EC 1.17.4.2), encoded by WWK_RS09195. KEGG R02022; MetaNetX MNXR104076.
- AMP + dCTP <=> ADP + dCDP in the cytosol. adenylate kinase (dCTP), encoded by 1169273.3.2114_17.peg.
- ATP + dCMP <=> ADP + dCDP in the cytosol. Cytidylate Kinase (dCMP) (EC 2.7.4.13, 2.7.4.14, 2.7.4.25), encoded by WWK_RS14655. Rhea 25097; KEGG R01665; MetaNetX MNXR97053.
- ATP + dCDP <=> ADP + dCTP in the cytosol. Nucleoside-Diphosphate Kinase (ATP:dCDP) (EC 2.7.4.6), encoded by WWK_RS14615. Rhea 27681; KEGG R02326; MetaNetX MNXR101939.
- CDP + Reduced thioredoxin => dCDP + Water + Oxidized thioredoxin in the cytosol. Ribonucleoside-Diphosphate Reductase (CDP) (EC 1.17.4.1), encoded by WWK_RS11150 and WWK_RS11140 and WWK_RS11145. KEGG R02024; MetaNetX MNXR104064.
- ATP + Deoxyuridine => ADP + dUMP + proton in the cytosol. Deoxyuridine Kinase (ATP:Deoxyuridine) (EC 2.7.1.145, 2.7.1.21), encoded by WWK_RS06745. Rhea 28209; KEGG R02099; MetaNetX MNXR97817.
- dUMP + 5,10-Methylenetetrahydrofolate => 7,8-Dihydrofolate + dTMP in the cytosol. Thymidylate Synthase (EC 2.1.1.45), encoded by 1169273.3.1314_20.peg. KEGG R02101; MetaNetX MNXR104889.
- ATP + dTMP => ADP + dTDP in the cytosol. DTMP Kinase (EC 2.7.4.12, 2.7.4.13, 2.7.4.9), encoded by WWK_RS06010. Rhea 13520; KEGG R02094; MetaNetX MNXR97804.
- AMP + dTTP <=> ADP + dTDP in the cytosol. adenylate kinase (dTTP), encoded by 1169273.3.2114_17.peg.
- ATP + dTDP <=> ADP + dTTP in the cytosol. Nucleoside-Diphosphate Kinase (ATP:dTDP) (EC 2.7.4.6), encoded by WWK_RS14615. Rhea 27685; KEGG R02093; MetaNetX MNXR101937.
- Deoxyuridine + hydrogenphosphate <=> 2-Deoxy-D-ribose 1-phosphate + uracil in the cytosol. Deoxyuridine Phosphorylase (EC 2.4.2.1, 2.4.2.2, 2.4.2.3, 2.4.2.4), encoded by (WWK_RS04440 or WWK_RS06840) or WWK_RS06830. Rhea 22827; KEGG R02484; MetaNetX MNXR97818.
- Water + Inosine => Hypoxanthine + D-ribose in the cytosol. Inosine hydrolase (EC 3.2.2.8), encoded by WWK_RS04965. MetaNetX MNXR69281.
- ATP + GDP <=> ADP + GTP in the cytosol. Nucleoside-Diphosphate Kinase (ATP:GDP) (EC 2.7.4.6), encoded by WWK_RS14615. Rhea 27689; KEGG R00330; MetaNetX MNXR96119.
- ATP + UDP <=> ADP + UTP in the cytosol. Nucleoside-Diphosphate Kinase (ATP:UDP) (EC 2.7.4.6), encoded by 1169273.3.1355_16.peg. Rhea 25101; KEGG R00156; MetaNetX MNXR101935.
- ATP + Ammonium + UTP => ADP + CTP + 2 proton + hydrogenphosphate in the cytosol. CTP Synthase (NH3) (EC 6.3.4.2), encoded by WWK_RS06785. Rhea 16600; KEGG R00571; MetaNetX MNXR96944.
- Cytidine + UTP => CMP + proton + UDP in the cytosol. UTPcytidine 5-phosphotransferase (EC 2.7.1.48), encoded by WWK_RS15310. MetaNetX MNXR73672.
- Reduced thioredoxin + UTP => dUTP + Water + Oxidized thioredoxin in the cytosol. ribonucleoside-triphosphate reductase (UTP) (EC 1.17.4.2), encoded by WWK_RS09195. KEGG R02023; MetaNetX MNXR104079.
- AMP + dUTP <=> ADP + dUDP in the cytosol. adenylate kinase (dUTP), encoded by 1169273.3.2114_17.peg.
- ATP + dUDP <=> ADP + dUTP in the cytosol. Nucleoside-Diphosphate Kinase (ATP:dUDP) (EC 2.7.4.6), encoded by WWK_RS14615. Rhea 28585; KEGG R02331; MetaNetX MNXR101938.
- AMP + UTP <=> ADP + UDP in the cytosol. Uridine triphosphate:AMP phosphotransferase (EC 2.7.4.10), encoded by 1169273.3.2114_17.peg. MetaNetX MNXR73615.
- AMP + Water => Adenosine + hydrogenphosphate in the cytosol. 5-Nucleotidase (AMP) (EC 3.1.3.5), encoded by WWK_RS09795. Rhea 29378; KEGG R00183; MetaNetX MNXR102037.
- Adenosine + hydrogenphosphate <=> Adenine + alpha-D-Ribose 1-phosphate in the cytosol. Purine-Nucleoside Phosphorylase (Adenosine) (EC 2.4.2.1), encoded by WWK_RS06840 or WWK_RS04440. Rhea 27645; KEGG R01561; MetaNetX MNXR103343.
- hydrogenphosphate + xanthosine <=> alpha-D-Ribose 1-phosphate + Xanthine in the cytosol. Purine-Nucleoside Phosphorylase (Xanthosine) (EC 2.4.2.-, 2.4.2.1), encoded by WWK_RS04440 or WWK_RS06840. Rhea 27641; KEGG R02297; MetaNetX MNXR103349.
- ADP + Reduced thioredoxin => dADP + Water + Oxidized thioredoxin in the cytosol. Ribonucleoside-Diphosphate Reductase (ADP) (EC 1.17.4.1), encoded by WWK_RS11145 and WWK_RS11150 and WWK_RS11140. KEGG R02017; MetaNetX MNXR104060.
- AMP + dATP <=> ADP + dADP in the cytosol. adenylate kinase (dATP), encoded by 1169273.3.2114_17.peg.
- dATP + GMP <=> dADP + GDP in the cytosol. guanylate kinase (GMPdATP) (EC 2.7.4.8), encoded by WWK_RS13330. MetaNetX MNXR69139.
- ATP + dADP <=> ADP + dATP in the cytosol. Nucleoside-Diphosphate Kinase (ATP:dADP) (EC 2.7.4.6), encoded by WWK_RS14615. Rhea 27677; KEGG R01137; MetaNetX MNXR101940.
- ATP + dAMP(2-) <=> ADP + dADP in the cytosol. ATP:AMP Phosphotransferase Ec:2.7.4.11, encoded by WWK_RS07285. MetaNetX MNXR68634.
- GDP + Reduced thioredoxin => dGDP + Water + Oxidized thioredoxin in the cytosol. Ribonucleoside-Diphosphate Reductase (GDP) (EC 1.17.4.1), encoded by WWK_RS11145 and WWK_RS11140 and WWK_RS11150. KEGG R02019; MetaNetX MNXR104062.
- AMP + dGTP <=> ADP + dGDP in the cytosol. adenylate kinase (dGTP), encoded by 1169273.3.2114_17.peg.
- ATP + dGMP <=> ADP + dGDP in the cytosol. Deoxyguanylate Kinase (dGMP:ATP) (EC 2.7.4.12, 2.7.4.13, 2.7.4.8), encoded by WWK_RS13330. Rhea 12700; KEGG R02090; MetaNetX MNXR97320.
- ATP + dGDP <=> ADP + dGTP in the cytosol. Nucleoside-Diphosphate Kinase (ATP:dGDP) (EC 2.7.4.6), encoded by WWK_RS14615. Rhea 27693; KEGG R01857; MetaNetX MNXR96118.
- Reduced thioredoxin + UDP => dUDP + Water + Oxidized thioredoxin in the cytosol. Ribonucleoside-Diphosphate Reductase (UDP) (EC 1.17.4.1), encoded by WWK_RS11145 and WWK_RS11140 and WWK_RS11150. KEGG R02018; MetaNetX MNXR104066.
- ATP + Reduced thioredoxin => dATP + Water + Oxidized thioredoxin in the cytosol. ribonucleoside-triphosphate reductase (ATP) (EC 1.17.4.2), encoded by WWK_RS09195. KEGG R02014; MetaNetX MNXR104070.
- GTP + Reduced thioredoxin => dGTP + Water + Oxidized thioredoxin in the cytosol. ribonucleoside-triphosphate reductase (GTP) (EC 1.17.4.2), encoded by WWK_RS09195. KEGG R02020; MetaNetX MNXR104073.
- ATP + Thymidine => ADP + dTMP + proton in the cytosol. Thymidine Kinase (ATP:Thymidine) (EC 2.7.1.145, 2.7.1.21), encoded by WWK_RS06745. KEGG R01567; MetaNetX MNXR104885.
- ATP + UMP => ADP + UDP in the cytosol. uridylate kinase (UMP) (EC 2.7.4.22), no gene assigned.
- L-aspartate + GTP + IMP => N6-(1,2-Dicarboxyethyl)-AMP + GDP + 2 proton + hydrogenphosphate in the cytosol. Adenylosuccinate Synthase (EC 6.3.4.4), encoded by 1169273.3.2614.peg. Rhea 15756; KEGG R01135; MetaNetX MNXR95495.
- Cytidine + ITP(3-) => CMP + proton + IDP(3-) in the cytosol. ITPcytidine 5-phosphotransferase (EC 2.7.4.14), encoded by WWK_RS14655. MetaNetX MNXR73711.
- ATP + IDP(3-) <=> ADP + ITP(3-) in the cytosol. Nucleoside-Diphosphate Kinase (ATP:IDP) (EC 2.7.4.6), encoded by WWK_RS14615. Rhea 30350; KEGG R00722; MetaNetX MNXR101941.
- ATP + 2-deoxyadenosine => ADP + dAMP(2-) + proton in the cytosol. Deoxyadenosine Kinase (EC 2.7.1.145, 2.7.1.74, 2.7.1.76), encoded by (WWK_RS10290 or WWK_RS10295) and (WWK_RS10290 or WWK_RS10295). Rhea 23455; KEGG R02089; MetaNetX MNXR97079.
- dAMP(2-) + Water => 2-deoxyadenosine + hydrogenphosphate in the cytosol. 5-Nucleotidase (dAMP) (EC 3.1.3.5, 3.1.3.89), encoded by WWK_RS09795. Rhea 29374; KEGG R02088; MetaNetX MNXR102036.
- ATP + GMP <=> ADP + GDP in the cytosol. Guanylate Kinase (GMP:ATP) (EC 2.7.4.8), encoded by WWK_RS13330. Rhea 20783; KEGG R00332; MetaNetX MNXR100144.
- GMP + 2 proton + Nicotinamide adenine dinucleotide phosphate - reduced => IMP + Nicotinamide adenine dinucleotide phosphate + Ammonium in the cytosol. GMP Reductase (EC 1.7.1.7), encoded by 1169273.3.1226.peg. Rhea 17188; KEGG R01134; MetaNetX MNXR100382.
- Water + IMP + Nicotinamide adenine dinucleotide => proton + Nicotinamide adenine dinucleotide - reduced + Xanthosine 5-phosphate in the cytosol. IMP Dehydrogenase (EC 1.1.1.205), encoded by 1169273.3.334_21.peg. Rhea 11711; KEGG R01130; MetaNetX MNXR100830.
- ATP + L-glutamine + Water + Xanthosine 5-phosphate => AMP + L-glutamate + GMP + 2 proton + Diphosphate in the cytosol. GMP Synthase (EC 6.3.5.2), encoded by 1169273.3.333_17.peg. Rhea 11683; KEGG R01231; MetaNetX MNXR100384.
- GMP + Water => Guanosine + hydrogenphosphate in the cytosol. 5-Nucleotidase (GMP) (EC 3.1.3.5), encoded by WWK_RS09795. Rhea 27717; KEGG R01227; MetaNetX MNXR100381.
- Guanosine + Water => Guanine + D-ribose in the cytosol. Guanosine ribohydrolase (EC 3.2.2.1), encoded by WWK_RS04965. MetaNetX MNXR69180.
- Water + Xanthosine 5-phosphate => hydrogenphosphate + xanthosine in the cytosol. 5-Nucleotidase (XMP) (EC 3.1.3.5), encoded by WWK_RS09795. Rhea 28533; KEGG R02719; MetaNetX MNXR102029.
- Water + xanthosine => D-ribose + Xanthine in the cytosol. Xanthosine hydrolase (EC 3.2.2.8), encoded by WWK_RS04965. MetaNetX MNXR70077.
- dGMP + Water => Deoxyguanosine + hydrogenphosphate in the cytosol. 5-Nucleotidase (dGMP) (EC 3.1.3.5, 3.1.3.89), encoded by WWK_RS09795. Rhea 29382; KEGG R01968; MetaNetX MNXR102038.
- ATP + Deoxyguanosine => ADP + dGMP + proton in the cytosol. ATP:Deoxyguanosine 5-Phosphotransferase (EC 2.7.1.113), encoded by (WWK_RS10290 or WWK_RS10295) and (WWK_RS10290 or WWK_RS10295). MetaNetX MNXR1527.

Genes: WWK_RS04485, WWK_RS12355, 1169273.3.2114_17.peg, WWK_RS07285, WWK_RS12255, WWK_RS14765, 1169273.3.2614.peg, WWK_RS06785, WWK_RS15310, WWK_RS14655, WWK_RS10290, WWK_RS10295, WWK_RS13330, WWK_RS06010, WWK_RS06745, WWK_RS04440, WWK_RS06840, WWK_RS06830, 1169273.3.1226.peg, 1169273.3.333_17.peg, WWK_RS04965, 1169273.3.334_21.peg, WWK_RS14615, 1169273.3.1355_16.peg, WWK_RS09795, WWK_RS11145, WWK_RS11150, WWK_RS11140, WWK_RS09195, 1169273.3.1314_20.peg